One subsystem of Path2Models BMID000000140375, a genome-scale metabolic model of Ehrlichia ruminantium (strain Gardel): 3 reactions and 3 genes.
The model assigns no subsystems; reactions are grouped by the KEGG pathway of their KEGG reaction, so a group may be only a fragment of its pathway. Arrows are two-way because the pipeline did not curate directions.

- 2 H(+) + 3 H2O + 3 NADP(+) + hydrogen selenide <=> 5 H(+) + selenous acid + 3 NADPH in the intracellular. Hydrogen selenide:NADP+ oxidoreductase (EC 1.8.1.2, 1.8.1.9), encoded by ERGA_CDS_03500 or ERGA_CDS_04100. KEGG R03596.
- diphosphate(3-) + AMP + Sem-tRNA(Met) <=> L-selenomethionine + ATP + tRNA(Met) in the intracellular. Selenomethionine:tRNAMet ligase (AMP-forming) (EC 6.1.1.10), encoded by ERGA_CDS_08050. KEGG R04773.
- 2 H2O + 2 NADP(+) + methylselenol <=> 2 H(+) + Methylselenic acid + 2 NADPH in the intracellular. methaneselenol:NADP+ oxidoreductase (EC 1.8.1.9), encoded by ERGA_CDS_03500 or ERGA_CDS_04100. KEGG R09372.

Subsystem: Selenocompound metabolism